A KEGG organism pathway
Organism: Sphingopyxis sp. BSN-002 (Prokaryotes > Bacteria > Alphaproteobacteria > Sphingopyxis)
The steps and any description are KEGG's general ones. This genome's genes are matched to them by orthology.

## Reactions
L-Aspartate => 4-Phospho-L-aspartate. ATP + L-Aspartate <=> ADP + 4-Phospho-L-aspartate (R00480, EC 2.7.2.4). Catalysed by aspartate kinase: L7H23_06625.
Sulfate => Adenylyl sulfate. ATP + Sulfate <=> Diphosphate + Adenylyl sulfate (R00529, EC 2.7.7.4). Catalysed by bifunctional enzyme CysN/CysC: cysN (L7H23_02050); sulfate adenylyltransferase subunit 2: cysD (L7H23_02055).
Pyruvate + L-Aspartate 4-semialdehyde => (2S,4S)-4-Hydroxy-2,3,4,5-tetrahydrodipicolinate. L-Aspartate 4-semialdehyde + Pyruvate <=> (2S,4S)-4-Hydroxy-2,3,4,5-tetrahydrodipicolinate + H2O (R10147, EC 4.3.3.7). Catalysed by 4-hydroxy-tetrahydrodipicolinate synthase: dapA (L7H23_04940).
(2S,4S)-4-Hydroxy-2,3,4,5-tetrahydrodipicolinate => 2,3,4,5-Tetrahydrodipicolinate. 2,3,4,5-Tetrahydrodipicolinate + NAD+ + H2O <=> (2S,4S)-4-Hydroxy-2,3,4,5-tetrahydrodipicolinate + NADH + H+ (R04198, EC 1.17.1.8). Catalysed by 4-hydroxy-tetrahydrodipicolinate reductase: dapB (L7H23_09360).
(2S,4S)-4-Hydroxy-2,3,4,5-tetrahydrodipicolinate => 2,3,4,5-Tetrahydrodipicolinate. 2,3,4,5-Tetrahydrodipicolinate + NADP+ + H2O <=> (2S,4S)-4-Hydroxy-2,3,4,5-tetrahydrodipicolinate + NADPH + H+ (R04199, EC 1.17.1.8). Catalysed by 4-hydroxy-tetrahydrodipicolinate reductase: dapB.

## Other genes on the map
L7H23_13255: aspartate-semialdehyde dehydrogenase [K00133; EC 1.2.1.11]

The pathway described above: Monobactam biosynthesis - Sphingopyxis sp. BSN-002
KEGG pathway spbs00261
Class: Metabolism > Biosynthesis of other secondary metabolites
